# Novobiocin biosynthesis - Bifidobacterium longum BXY01
KEGG pathway blx00401
Organism: Bifidobacterium longum BXY01 (Prokaryotes > Bacteria > Actinomycetota > Bifidobacterium)
The steps and any description are KEGG's general ones. This genome's genes are matched to them by orthology.
Class: Metabolism > Biosynthesis of other secondary metabolites

Reactions:
L-Tyrosine <=> 3-(4-Hydroxyphenyl)pyruvate. L-Tyrosine + 2-Oxoglutarate <=> 3-(4-Hydroxyphenyl)pyruvate + L-Glutamate (R00734, EC 2.6.1.1, 2.6.1.9). Catalysed by aspartate aminotransferase: GS08_09470; histidinol-phosphate aminotransferase: GS08_06910; aspartate aminotransferase: GS08_04995.
Prephenate => 3-(4-Hydroxyphenyl)pyruvate. Prephenate + NAD+ <=> 3-(4-Hydroxyphenyl)pyruvate + CO2 + NADH + H+ (R01728, EC 1.3.1.12). Catalysed by prephenate dehydrogenase: GS08_06320.
